One subsystem of KBase model GCF_000177615.2, a genome-scale metabolic model of Candidatus Protofrankia datiscae: 6 reactions and 6 genes.
The model file names no subsystems; reactions are grouped by the subsystem or pathway that their identifiers have in BiGG, VMH, KEGG or MetaCyc, so a group may be only a fragment of its pathway.

1. ATP:4-amino-5-hydroxymethyl-2-methylpyrimidine 5-phosphotransferase, EC 2.7.1.49
   ATP + Toxopyrimidine ⇌ ADP + H+ + 4-Amino-5-phosphomethyl-2-methylpyrimidine  (cytosol)
   Genes: FSYMDG_RS18210
   KEGG R03471

2. ATP:4-amino-2-methyl-5-phosphomethylpyrimidine phosphotransferase, EC 2.7.4.7
   ATP + H+ + 4-Amino-5-phosphomethyl-2-methylpyrimidine ⇌ ADP + 4-Amino-2-methyl-5-diphosphomethylpyrimidine  (cytosol)
   Genes: FSYMDG_RS18210
   KEGG R04509

3. 2-methyl-4-amino-5-hydroxymethylpyrimidine-diphosphate:4-methyl-5-(2-phosphoethyl)-thiazole 2-methyl-4-aminopyridine-5-methenyltransferase, EC 2.5.1.3
   4-Methyl-5--2-phosphoethyl-thiazole + 4-Amino-2-methyl-5-diphosphomethylpyrimidine ⇌ PPi + Thiamine phosphate  (cytosol)
   Genes: FSYMDG_RS15485
   KEGG R03223

4. ATP:thiamin-phosphate phosphotransferase, EC 2.7.4.16
   ATP + H+ + Thiamine phosphate ⇌ ADP + TPP  (cytosol)
   Genes: FSYMDG_RS18215
   KEGG R00617

5. glycine oxidase, EC 1.4.3.19
   Glycine → 3 H+ + Iminoglycine  (cytosol)
   Genes: FSYMDG_RS07015 and FSYMDG_RS14230
   KEGG R07463

6. 1-Deoxy-D-xylulose-5-phosphate pyruvate-lyase (carboxylating), EC 2.2.1.7
   Pyruvate + H+ + Glyceraldehyde3-phosphate → CO2 + 1-deoxy-D-xylulose5-phosphate  (cytosol)
   Genes: FSYMDG_RS08840
   KEGG R05636

Subsystem: Thiamine metabolism